Organism: Bos taurus
Category: Metabolite Pathway / Metabolic
Propagated by homology from SMP0018288

Summary:
A triglyceride (TG, triacylglycerol, TAG, or triacylglyceride) is an ester derived from glycerol and three fatty acids. Triglycerides are the main constituents of body fat in humans and other animals, as well as vegetable fat. They are also present in the blood to enable the bidirectional transference of adipose fat and blood glucose from the liver, and are a major component of human skin oils. (Wikipedia) De novo biosynthesis of triglycerides is also known as the phosphatidic acid pathway, and it is mainly associated with the liver and adipose tissue. All membrane-localized enzymes are coloured dark green in the image. First, dihydroxyacetone phosphate (or glycerone phosphate) from glycolysis is used by the cytosolic enzyme glycerol-3-phosphate dehydrogenase [NAD(+)] to synthesize sn-glycerol 3-phosphate. Second, the mitochondrial outer membrane enzyme glycerol-3-phosphate acyltransferase esterifies an acyl-group to the sn-1 position of sn-glycerol 3-phosphate to form 1-acyl-sn-glycerol 3-phosphate (lysophosphatidic acid or LPA). The next three steps are localized to the endoplasmic reticulum membrane. The enzyme 1-acyl-sn-glycerol-3-phosphate acyltransferase converts LPA into phosphatidic acid (1,2-diacyl-sn-glycerol 3-phosphate) by esterifying an acyl-group to the sn-2 position of the glycerol backbone. Next, magnesium-dependent phosphatidate phosphatase catalyzes the conversion of phosphatidic acid into diacylglycerol. Last, the enzyme diacylglycerol O-acyltransferase synthesizes triacylglycerol from diacylglycerol and a fatty acyl-CoA.

Proteins:
Glycerol-3-phosphate dehydrogenase [NAD(+)], cytoplasmic (GPD1, Q5EA88)

Metabolites:
Coenzyme A; DG(18:0/16:0/0:0); Dihydroxyacetone phosphate; Eicosanoyl-CoA; Glycerol 3-phosphate; Hydrogen Ion; LysoPA(18:0/0:0); NAD; NADH; PA(18:0/16:0); Phosphate; Stearoyl-CoA; TG(18:0/16:0/20:0); Water

Reactions among these elements:
1. PA(18:0/16:0) + Water => DG(18:0/16:0/0:0) + Phosphate; catalysed by Phosphatidate phosphatase
2. DG(18:0/16:0/0:0) + Eicosanoyl-CoA => TG(18:0/16:0/20:0) + Coenzyme A; catalysed by Diacylglycerol O-acyltransferase
3. Dihydroxyacetone phosphate + NADH => Glycerol 3-phosphate + NAD; catalysed by Glycerol-3-phosphate dehydrogenase [NAD(+)], cytoplasmic (GPD1)
4. Stearoyl-CoA + Glycerol 3-phosphate => Coenzyme A + LysoPA(18:0/0:0); catalysed by Glycerol-3-phosphate acyltransferase (GNPAT), glycerol-3-phosphate acyltransferase

References:
PMID 16305752, PMID 16276094, PMID 11860120, PMID 19393038, PMID 11827942, PMID 12077321

Pathway: De Novo Triacylglycerol Biosynthesis TG(18:0/16:0/20:0) (SMP0152204)